KBase model GCF_000010525.1: Folate biosynthesis
Organism: Azorhizobium caulinodans ORS 571
13 reactions and 9 genes.
The model file names no subsystems; reactions are grouped by the subsystem or pathway that their identifiers have in BiGG, VMH, KEGG or MetaCyc, so a group may be only a fragment of its pathway.

1. chorismate:L-glutamine aminotransferase (rxn01257_c0), EC 2.6.1.85
   L-Glutamine + Chorismate <=> L-Glutamate + ADC  (cytosol)
   Genes: AZC_RS11430 or AZC_RS11430 or AZC_RS08285

2. 7,8-dihydropteroate:L-glutamate ligase (ADP-forming) (rxn01603_c0), EC 6.3.2.12, 6.3.2.17
   ATP + L-Glutamate + Dihydropteroate => ADP + Phosphate + H+ + Dihydrofolate  (cytosol)
   Genes: AZC_RS05250

3. Tetrahydrofolate:L-glutamate gamma-ligase (ADP-forming) (rxn00689_c0), EC 6.3.2.17
   ATP + L-Glutamate + Tetrahydrofolate => ADP + Phosphate + H+ + THF-L-glutamate  (cytosol)
   Genes: AZC_RS05250

4. 4-amino-4-deoxychorismate pyruvate-lyase (rxn03841_c0), EC 4.1.3.38
   ADC => Pyruvate + H+ + ABEE  (cytosol)
   Genes: AZC_RS08280

5. 2-amino-4-hydroxy-6-hydroxymethyl-7,8-dihydropteridine-diphosphate:4-aminobenzoate 2-amino-4-hydroxydihydropteridine-6-methenyltransferase (rxn02201_c0), EC 2.5.1.15
   ABEE + 2-Amino-4-hydroxy-6-hydroxymethyl-7-8-dihydropteridinediphosphate => PPi + H+ + Dihydropteroate  (cytosol)
   Genes: AZC_RS06270

6. 2-amino-4-hydroxy-6-hydroxymethyl-7,8-dihydropteridine:4-aminobenzoate 2-amino-4-hydroxydihydropteridine-6-methenyltransferase (rxn02200_c0), EC 2.5.1.15
   ABEE + 6-hydroxymethyl dihydropterin <=> H2O + Dihydropteroate  (cytosol)
   Genes: AZC_RS06270

7. GTP 8,9-hydrolase (rxn00302_c0), EC 3.5.4.16
   H2O + GTP => Formamidopyrimidine nucleoside triphosphate  (cytosol)
   Genes: AZC_RS04830

8. formamidopyrimidine nucleoside triphosphate amidohydrolase (rxn03419_c0), EC 3.5.4.16
   H2O + Formamidopyrimidine nucleoside triphosphate <=> Formate + H+ + 2,5-Diaminopyrimidine nucleoside triphosphate  (cytosol)
   Genes: AZC_RS04830

9. 2,5-Diaminopyrimidine nucleoside triphosphate mutase (rxn03421_c0), EC 3.5.4.16
   2,5-Diaminopyrimidine nucleoside triphosphate <=> 2,5-Diamino-6-(5'-triphosphoryl-3',4'-trihydroxy-2'-oxopentyl)- amino-4-oxopyrimidine  (cytosol)
   Genes: AZC_RS04830

10. 2-Amino-4-hydroxy-6-(erythro-1,2,3-trihydroxypropyl) dihydropteridine triphosphate hydrolase (rxn03174_c0), EC 3.5.4.16
   2,5-Diamino-6-(5'-triphosphoryl-3',4'-trihydroxy-2'-oxopentyl)- amino-4-oxopyrimidine => H2O + 7,8-Dihydroneopterin 3'-triphosphate  (cytosol)
   Genes: AZC_RS04830

11. 2-Amino-4-hydroxy-6-(erythro-1,2,3-trihydroxypropyl) dihydropteridine triphosphate phosphohydrolase (alkaline optimum) (rxn03167_c0), EC 3.1.3.1
   3 H2O + 7,8-Dihydroneopterin 3'-triphosphate => 3 Phosphate + 3 H+ + Dihydroneopterin  (cytosol)
   Genes: AZC_RS15420

12. 2-amino-4-hydroxy-6-(D-erythro-1,2,3-trihydroxypropyl)-7,8-dihydropteridine glycolaldehyde-lyase (rxn02504_c0), EC 4.1.2.25
   Dihydroneopterin <=> Glycolaldehyde + 6-hydroxymethyl dihydropterin  (cytosol)
   Genes: AZC_RS09395

13. ATP:2-amino-4-hydroxy-6-hydroxymethyl-7,8-dihydropteridine 6'-pyrophosphotransferase (rxn02503_c0), EC 2.7.6.3
   ATP + 6-hydroxymethyl dihydropterin <=> AMP + H+ + 2-Amino-4-hydroxy-6-hydroxymethyl-7-8-dihydropteridinediphosphate  (cytosol)
   Genes: AZC_RS06265